Path2Models BMID000000142653: Fructose and mannose metabolism
Organism: Mycobacterium tuberculosis H37Rv
13 reactions and 13 genes.
The model assigns no subsystems; reactions are grouped by the KEGG pathway of their KEGG reaction, so a group may be only a fragment of its pathway. Arrows are two-way because the pipeline did not curate directions.

1. D-fructose-1,6-bisphosphate D-glyceraldehyde-3-phosphate-lyase (glycerone-phosphate-forming), EC 4.1.2.13
   D-fructofuranose 1,6-bisphosphate(4-) <-> D-glyceraldehyde 3-phosphate + glycerone phosphate  (intracellular)
   Genes: RVBD_0363c

2. D-glyceraldehyde-3-phosphate aldose-ketose-isomerase, EC 5.3.1.1
   glycerone phosphate <-> D-glyceraldehyde 3-phosphate  (intracellular)
   Genes: RVBD_1438

3. D-Fructose 1-phosphate D-glyceraldehyde-3-phosphate-lyase, EC 4.1.2.13
   D-glyceraldehyde + glycerone phosphate <-> D-fructofuranose 1-phosphate(2-)  (intracellular)
   Genes: RVBD_0363c

4. L-Fuculose-1-phosphate lactaldehyde-lyase, EC 4.1.2.17
   (S)-lactaldehyde + glycerone phosphate <-> L-fuculose 1-phosphate(2-)  (intracellular)
   Genes: RVBD_0727c

5. ATP:D-fructose-6-phosphate 1-phosphotransferase, EC 2.7.1.11
   H(+) + D-fructofuranose 1,6-bisphosphate(4-) + ADP <-> ATP + beta-D-fructofuranose 6-phosphate(2-)  (intracellular)
   Genes: RVBD_2029c or RVBD_3010c or RVBD_1099c

6. D-Fructose-1,6-bisphosphate 1-phosphohydrolase, EC 3.1.3.11
   H2O + D-fructofuranose 1,6-bisphosphate(4-) <-> beta-D-fructofuranose 6-phosphate(2-) + phosphate  (intracellular)
   Genes: RVBD_1099c or RVBD_2029c or RVBD_3010c

7. D-mannose-6-phosphate aldose-ketose-isomerase, EC 5.3.1.8
   beta-D-fructofuranose 6-phosphate(2-) <-> D-mannopyranose 6-phosphate(2-)  (intracellular)
   Genes: RVBD_3255c

8. D-mannose 6-phosphate 1,6-phosphomutase, EC 5.4.2.8
   alpha-D-mannose 1-phosphate(2-) <-> D-mannopyranose 6-phosphate(2-)  (intracellular)
   Genes: RVBD_3257c or RVBD_3308

9. diphosphate:D-fructose-6-phosphate 1-phosphotransferase, EC 2.7.1.90
   H(+) + D-fructofuranose 1,6-bisphosphate(4-) + phosphate <-> diphosphate(3-) + beta-D-fructofuranose 6-phosphate(2-)  (intracellular)
   Genes: RVBD_1099c or RVBD_2029c or RVBD_3010c

10. GTP:alpha-D-mannose-1-phosphate guanylyltransferase, EC 2.7.7.13
   H(+) + GTP + alpha-D-mannose 1-phosphate(2-) <-> diphosphate(3-) + GDP-alpha-D-mannose  (intracellular)
   Genes: RVBD_3264c

11. GDP-mannose 4,6-hydro-lyase (GDP-4-dehydro-6-deoxy-D-mannose-forming), EC 4.2.1.47
   H2O + GDP-4-dehydro-6-deoxy-alpha-D-mannose(2-) <-> GDP-alpha-D-mannose  (intracellular)
   Genes: RVBD_0112 or RVBD_1511

12. GDP:D-mannose-1-phosphate guanylyltransferase, EC 2.7.7.22
   H(+) + GDP-alpha-D-mannose + phosphate <-> H(+) + GDP(2-) + alpha-D-mannose 1-phosphate(2-)  (intracellular)
   Genes: RVBD_3264c

13. GDP-L-fucose:NADP+ 4-oxidoreductase (3,5-epimerizing), EC 1.1.1.271
   H(+) + GDP-4-dehydro-6-deoxy-alpha-D-mannose(2-) + NADPH <-> GDP-beta-L-fucose(2-) + NADP(+)  (intracellular)
   Genes: RVBD_1512